AGORA2 Enterococcus faecalis SF28073: Nucleotide salvage pathway
Organism: Enterococcus faecalis SF28073
4 reactions and 4 genes.

1. Adenine Phosphoribosyltransferase (ADPT), EC 2.4.2.7, 2.4.2.8
   Adenine + 5-Phospho-alpha-D-ribose 1-diphosphate => AMP + Diphosphate  (cytosol)
   Genes: UCM_RS07350

2. Guanine Phosphoribosyltransferase (GUAPRT), EC 2.4.2.22, 2.4.2.7, 2.4.2.8
   Guanine + 5-Phospho-alpha-D-ribose 1-diphosphate => GMP + Diphosphate  (cytosol)
   Genes: UCM_RS04495

3. Hypoxanthine Phosphoribosyltransferase (Hypoxanthine) (HXPRT), EC 2.4.2.8
   Hypoxanthine + 5-Phospho-alpha-D-ribose 1-diphosphate => IMP + Diphosphate  (cytosol)
   Genes: UCM_RS04495

4. uracil phosphoribosyltransferase (UPPRT), EC 2.4.2.9
   5-Phospho-alpha-D-ribose 1-diphosphate + uracil => Diphosphate + UMP  (cytosol)
   Genes: UCM_RS07510 and (UCM_RS07510 or UCM_RS10720)